One subsystem of . (ModelSEED/MicrobiomeNotebooks), a genome-scale metabolic model of an organism or community that the file does not name: 4 reactions.
The model file names no subsystems; reactions are grouped by the subsystem or pathway that their identifiers have in BiGG, VMH, KEGG or MetaCyc, so a group may be only a fragment of its pathway.

reaction | equation | compartment | EC | gene rule | PMID
rxn44084_c0 | (2S)-2,3-bis{[(3R,7R,11R)-3,7,11,15-tetramethylhexadecyl]oxy}propyl phosphate + CTP => 5'-O-[({[(2S)-2,3-bis{[(3R,7R,11R)-3,7,11,15-tetramethylhexadecyl]oxy}propoxy]phosphinato}oxy)phosphinato]cytidine + PPi | cytosol | 2.7.7.67 | - | -
rxn41413_c0 | L-Serine + 5'-O-[({[(2S)-2,3-bis{[(3R,7R,11R)-3,7,11,15-tetramethylhexadecyl]oxy}propoxy]phosphinato}oxy)phosphinato]cytidine => CMP + H+ + (2S,8S,13R,17R,21R)-2-azaniumyl-13,17,21,25-tetramethyl-5-oxido-8-{[(3R,7R,11R)-3,7,11,15-tetramethylhexadecyl]oxy}-4,6,10-trioxa-5-phosphahexacosan-1-oate 5-oxide | cytosol | 2.7.8.38 | - | -
rxn45998_c0 | H+ + (2S,8S,13R,17R,21R)-2-azaniumyl-13,17,21,25-tetramethyl-5-oxido-8-{[(3R,7R,11R)-3,7,11,15-tetramethylhexadecyl]oxy}-4,6,10-trioxa-5-phosphahexacosan-1-oate 5-oxide => CO2 + 2,3-O-phytanyl-sn-glycero-1-phosphoethanolamine | cytosol | - | - | -
archaetidylserine decarboxylase | H+ + (2S,8S,12E,16E,20E)-2-azaniumyl-13,17,21,25-tetramethyl-5-oxido-8-{[(2E,6E,10E)-3,7,11,15-tetramethylhexadeca-2,6,10,14-tetraen-1-yl]oxy}-4,6,10-trioxa-5-phosphahexacosa-12,16,20,24-tetraen-1-oate 5-oxide => CO2 + 2,3-bis-O-geranylgeranyl-sn-glycero-1-phosphoethanolamine | cytosol | - | - | -

Subsystem: archaetidylserine and archaetidylethanolamine biosynthesis